AGORA2 Escherichia coli W: Glycerophospholipid metabolism (part 2 of 2)
Organism: Escherichia coli W
191 reactions and 29 genes.

reaction | equation | compartment | EC | gene rule | PMID
PGPPAI17: anteisoheptadecanoyl-Phosphatidylglycerophosphate phosphohydrolase | H2O + Phosphatidylglycerophosphate (14-methyl-hexadecanoyl, anteiso-C17) → Phosphatidylglycerol (14-methyl-hexadecanoyl, anteiso-C17) + phosphate | cytosol | 3.1.3.27 | WFL_RS02505 or WFL_RS07030 | -
PSSAAI17: anteisoheptadecanoyl-CDPdiacylglycerol-serine O-phosphatidyltransferase | CDP-1,2-dianteisoheptadecanoylglycerol (14-methyl-hexadecanoyl, anteiso-C17) + L-serine → CMP + H+ + Phosphatidylserine (14-methyl-hexadecanoyl, anteiso-C17) | cytosol | 2.7.8.8 | WFL_RS14450 | -
PSDAI17: anteisoheptadecanoyl-phosphatidylserine decarboxylase | H+ + Phosphatidylserine (14-methyl-hexadecanoyl, anteiso-C17) → CO2 + Phosphatidylethanolamine (14-methyl-hexadecanoyl, anteiso-C17) | cytosol | 4.1.1.65 | WFL_RS23105 | -
G3PATI14: isotetradecanoyl-glycerol-3-phosphate O-acyltransferase | Glycerol 3-phosphate + H+ + fa1coa,Iso-C14:0 CoA Isotetradecanoyl-CoA → 1-isotetradecanoyl-sn-glycerol 3-phosphate (12-methyl-tridecanoyl, iso-C14) + CoA | cytosol | 2.3.1.15 | WFL_RS22505 or (WFL_RS17050 and WFL_RS06135) | -
ACOAAGPATI14: isotetradecanoyl-1-acylglycerol-3-phosphate O-acyltransferase | 1-isotetradecanoyl-sn-glycerol 3-phosphate (12-methyl-tridecanoyl, iso-C14) + fa1coa,Iso-C14:0 CoA Isotetradecanoyl-CoA → CoA + H+ + 1,2-diisotetradecanoyl-sn-glycerol 3-phosphate (12-methyl-tridecanoyl, iso-C14) | cytosol | 2.3.1.51 | WFL_RS16850 | -
DASYNI14: isotetradecanoyl-phosphatidate cytidylyltransferase | CTP + H+ + 1,2-diisotetradecanoyl-sn-glycerol 3-phosphate (12-methyl-tridecanoyl, iso-C14) → CDP-1,2-diisotetradecanoylglycerol (12-methyl-tridecanoyl, iso-C14) + Diphosphate | cytosol | 2.7.7.41 | WFL_RS07860 or WFL_RS00880 | -
PGSAI14: isotetradecanoyl-CDPdiacylglycerolsn-glycerol-3-phosphate 3-phosphatidyltransferase | CDP-1,2-diisotetradecanoylglycerol (12-methyl-tridecanoyl, iso-C14) + Glycerol 3-phosphate → CMP + H+ + Phosphatidylglycerophosphate (12-methyltridecanoyl, iso-C14) | cytosol | 2.7.8.5 | WFL_RS10680 or WFL_RS07855 | -
PGPPI14: isotetradecanoyl-Phosphatidylglycerophosphate phosphohydrolase | H2O + Phosphatidylglycerophosphate (12-methyltridecanoyl, iso-C14) → Phosphatidylglycerol (12-methyltridecanoyl, iso-C14) + phosphate | cytosol | 3.1.3.27 | WFL_RS02505 or WFL_RS07030 | -
PSSAI14: isotetradecanoyl-CDPdiacylglycerol-serine O-phosphatidyltransferase | CDP-1,2-diisotetradecanoylglycerol (12-methyl-tridecanoyl, iso-C14) + L-serine → CMP + H+ + Phosphatidylserine (12-methyl-tridecanoyl, iso-C14) | cytosol | 2.7.8.8 | WFL_RS14450 | -
PSDI14: isotetradecanoyl-phosphatidylserine decarboxylase | H+ + Phosphatidylserine (12-methyl-tridecanoyl, iso-C14) → CO2 + Phosphatidylethanolamine (12-methyl-tridecanoyl, iso-C14) | cytosol | 4.1.1.65 | WFL_RS23105 | -
G3PATI15: isopentadecanoyl-glycerol-3-phosphate O-acyltransferase | Glycerol 3-phosphate + H+ + fa3coa,Iso-C15:0 CoA Isopentadecanoyl-CoA → 1-isopentadecanoyl-sn-glycerol 3-phosphate (13-methyl-tetradecanoyl, iso-C15) + CoA | cytosol | 2.3.1.15 | WFL_RS22505 or (WFL_RS17050 and WFL_RS06135) | -
ACOAAGPATI15: isopentadecanoyl-1-acylglycerol-3-phosphate O-acyltransferase | 1-isopentadecanoyl-sn-glycerol 3-phosphate (13-methyl-tetradecanoyl, iso-C15) + fa3coa,Iso-C15:0 CoA Isopentadecanoyl-CoA → CoA + H+ + 1,2-diisopentadecanoyl-sn-glycerol 3-phosphate (13-methyl-tetradecanoyl, iso-C15) | cytosol | 2.3.1.51 | WFL_RS16850 | -
DASYNI15: isopentadecanoyl-phosphatidate cytidylyltransferase | CTP + H+ + 1,2-diisopentadecanoyl-sn-glycerol 3-phosphate (13-methyl-tetradecanoyl, iso-C15) → CDP-1,2-diisopentadecanoylglycerol (13-methyl-tetradecanoyl, iso-C15) + Diphosphate | cytosol | 2.7.7.41 | WFL_RS00880 or WFL_RS07860 | -
PGSAI15: isopentadecanoyl-CDPdiacylglycerolsn-glycerol-3-phosphate 3-phosphatidyltransferase | CDP-1,2-diisopentadecanoylglycerol (13-methyl-tetradecanoyl, iso-C15) + Glycerol 3-phosphate → CMP + H+ + Phosphatidylglycerophosphate (13-methyltetradecanoyl, iso-C15) | cytosol | 2.7.8.5 | WFL_RS07855 or WFL_RS10680 | -
PGPPI15: isopentadecanoyl-Phosphatidylglycerophosphate phosphohydrolase | H2O + Phosphatidylglycerophosphate (13-methyltetradecanoyl, iso-C15) → Phosphatidylglycerol (13-methyltetradecanoyl, iso-C15) + phosphate | cytosol | 3.1.3.27 | WFL_RS02505 or WFL_RS07030 | -
PSSAI15: isopentadecanoyl-CDPdiacylglycerol-serine O-phosphatidyltransferase | CDP-1,2-diisopentadecanoylglycerol (13-methyl-tetradecanoyl, iso-C15) + L-serine → CMP + H+ + Phosphatidylserine (13-methyl-tetradecanoyl, iso-C15) | cytosol | 2.7.8.8 | WFL_RS14450 | -
PSDI15: isopentadecanoyl-phosphatidylserine decarboxylase | H+ + Phosphatidylserine (13-methyl-tetradecanoyl, iso-C15) → CO2 + Phosphatidylethanolamine (13-methyl-tetradecanoyl, iso-C15) | cytosol | 4.1.1.65 | WFL_RS23105 | -
G3PATI16: isohexadecanoyl-glycerol-3-phosphate O-acyltransferase | Glycerol 3-phosphate + H+ + fa6coa,Iso-C16:0 CoA Isohexadecanoyl-CoA → 1-isohexadecanoyl-sn-glycerol 3-phosphate (14-methyl-pentadecanoyl, iso-C16) + CoA | cytosol | 2.3.1.15 | WFL_RS22505 or (WFL_RS17050 and WFL_RS06135) | -
ACOAAGPATI16: isohexadecanoyl-1-acylglycerol-3-phosphate O-acyltransferase | 1-isohexadecanoyl-sn-glycerol 3-phosphate (14-methyl-pentadecanoyl, iso-C16) + fa6coa,Iso-C16:0 CoA Isohexadecanoyl-CoA → CoA + H+ + 1,2-diisohexadecanoyl-sn-glycerol 3-phosphate (14-methyl-pentadecanoyl, iso-C16) | cytosol | 2.3.1.51 | WFL_RS16850 | -
DASYNI16: isohexadecanoyl-phosphatidate cytidylyltransferase | CTP + H+ + 1,2-diisohexadecanoyl-sn-glycerol 3-phosphate (14-methyl-pentadecanoyl, iso-C16) → CDP-1,2-diisohexadecanoylglycerol (14-methyl-pentadecanoyl, iso-C16) + Diphosphate | cytosol | 2.7.7.41 | WFL_RS07860 or WFL_RS00880 | -
PGSAI16: isohexadecanoyl-CDPdiacylglycerolsn-glycerol-3-phosphate 3-phosphatidyltransferase | CDP-1,2-diisohexadecanoylglycerol (14-methyl-pentadecanoyl, iso-C16) + Glycerol 3-phosphate → CMP + H+ + Phosphatidylglycerophosphate (14-methylpentadecanoyl, iso-C16) | cytosol | 2.7.8.5 | WFL_RS10680 or WFL_RS07855 | -
PGPPI16: isohexadecanoyl-Phosphatidylglycerophosphate phosphohydrolase | H2O + Phosphatidylglycerophosphate (14-methylpentadecanoyl, iso-C16) → Phosphatidylglycerol (14-methylpentadecanoyl, iso-C16) + phosphate | cytosol | 3.1.3.27 | WFL_RS02505 or WFL_RS07030 | -
PSSAI16: isohexadecanoyl-CDPdiacylglycerol-serine O-phosphatidyltransferase | CDP-1,2-diisohexadecanoylglycerol (14-methyl-pentadecanoyl, iso-C16) + L-serine → CMP + H+ + Phosphatidylserine (14-methyl-pentadecanoyl, iso-C16) | cytosol | 2.7.8.8 | WFL_RS14450 | -
PSDI16: isohexadecanoyl-phosphatidylserine decarboxylase | H+ + Phosphatidylserine (14-methyl-pentadecanoyl, iso-C16) → CO2 + Phosphatidylethanolamine (14-methyl-pentadecanoyl, iso-C16) | cytosol | 4.1.1.65 | WFL_RS23105 | -
G3PATI17: isoheptadecanoyl-glycerol-3-phosphate O-acyltransferase | Glycerol 3-phosphate + fa11coa, Iso-C17:0 CoA Isoheptadecanoyl-CoA → 1-isoheptadecanoyl-sn-glycerol 3-phosphate (15-methyl-hexadecanoyl, iso-C17) + CoA | cytosol | 2.3.1.15 | WFL_RS22505 or (WFL_RS06135 and WFL_RS17050) | -
ACOAAGPATI17: isoheptadecanoyl-1-acylglycerol-3-phosphate O-acyltransferase | 1-isoheptadecanoyl-sn-glycerol 3-phosphate (15-methyl-hexadecanoyl, iso-C17) + fa11coa, Iso-C17:0 CoA Isoheptadecanoyl-CoA → CoA + 1,2-diisoheptadecanoyl-sn-glycerol 3-phosphate (15-methyl-hexadecanoyl, iso-C17) | cytosol | 2.3.1.51 | WFL_RS16850 | -
DASYNI17: isoheptadecanoyl-phosphatidate cytidylyltransferase | CTP + H+ + 1,2-diisoheptadecanoyl-sn-glycerol 3-phosphate (15-methyl-hexadecanoyl, iso-C17) → CDP-1,2-diisoheptadecanoylglycerol (15-methyl-hexadecanoyl, iso-C17) + Diphosphate | cytosol | 2.7.7.41 | WFL_RS00880 or WFL_RS07860 | -
PGSAI17: isoheptadecanoyl-CDPdiacylglycerolsn-glycerol-3-phosphate 3-phosphatidyltransferase | CDP-1,2-diisoheptadecanoylglycerol (15-methyl-hexadecanoyl, iso-C17) + Glycerol 3-phosphate → CMP + H+ + Phosphatidylglycerophosphate (15-methyl-hexadecanoyl, iso-C17) | cytosol | 2.7.8.5 | WFL_RS07855 or WFL_RS10680 | -
PGPPI17: isoheptadecanoyl-Phosphatidylglycerophosphate phosphohydrolase | H2O + Phosphatidylglycerophosphate (15-methyl-hexadecanoyl, iso-C17) → Phosphatidylglycerol (15-methyl-hexadecanoyl, iso-C17) + phosphate | cytosol | 3.1.3.27 | WFL_RS02505 or WFL_RS07030 | -
PSSAI17: isoheptadecanoyl-CDPdiacylglycerol-serine O-phosphatidyltransferase | CDP-1,2-diisoheptadecanoylglycerol (15-methyl-hexadecanoyl, iso-C17) + L-serine → CMP + H+ + Phosphatidylserine (15-methyl-hexadecanoyl, iso-C17) | cytosol | 2.7.8.8 | WFL_RS14450 | -
PSDI17: isoheptadecanoyl-phosphatidylserine decarboxylase | H+ + Phosphatidylserine (15-methyl-hexadecanoyl, iso-C17) → CO2 + Phosphatidylethanolamine (15-methyl-hexadecanoyl, iso-C17) | cytosol | 4.1.1.65 | WFL_RS23105 | -
G3PCT: glycerol-3-phosphate cytidylyltransferase | CTP + Glycerol 3-phosphate + H+ → CDPglycerol + Diphosphate | cytosol | 2.7.7.39 | WFL_RS01355 | -
G3PD1: Glycerol-3-Phosphate Dehydrogenase (NAD) | Glycerol 3-phosphate + NAD+ ⇌ Dihydroxyacetone phosphate + H+ + NADH | cytosol | 1.1.1.94 | WFL_RS19895 | -
ALKP: Alkaline Phosphatase | Dihydroxyacetone phosphate + H2O → glycerone + phosphate | cytosol | 3.1.3.1 | WFL_RS02325 | -
G3PD2: glycerol-3-phosphate dehydrogenase (NADP) | Glycerol 3-phosphate + NADP+ → Dihydroxyacetone phosphate + H+ + NADPH | cytosol | 1.1.1.94 | WFL_RS19895 | -
G3PD5: glycerol-3-phosphate dehydrogenase (ubiquinone-8) | Glycerol 3-phosphate + Ubiquinone-8 → Dihydroxyacetone phosphate + Ubiquinol-8 | cytosol | 1.1.99.5 | WFL_RS18840 or (WFL_RS12500 and WFL_RS12505) | -
G3PD6: glycerol-3-phosphate dehydrogenase (menaquinone-8) | Glycerol 3-phosphate + Menaquinone 8 → Dihydroxyacetone phosphate + Menaquinol 8 | cytosol | 1.1.99.5 | WFL_RS18840 or (WFL_RS12500 and WFL_RS12505) | -
G3PD7: glycerol-3-phosphate dehydrogenase (demethylmenaquinone-8) | 2-Demethylmenaquinone 8 + Glycerol 3-phosphate → 2-Demethylmenaquinol 8 + Dihydroxyacetone phosphate | cytosol | 1.1.99.5 | WFL_RS18840 or (WFL_RS12500 and WFL_RS12505) | -
G3PD8i: glycerol 3 phosphate dehydrogenase FAD irreversible | FAD + Glycerol 3-phosphate → Dihydroxyacetone phosphate + FADH2 | cytosol | - | WFL_RS12505 or WFL_RS18840 or WFL_RS12500 | -
PSSA140: Phosphatidylserine syntase (n-C14:0) | CDP-1,2-ditetradecanoylglycerol + L-serine → CMP + H+ + phosphatidylserine (ditetradecanoyl, n-C14:0) | cytosol | 2.7.8.8 | WFL_RS14450 | -
PSD140: Phosphatidylserine decarboxylase (n-C14:0) | H+ + phosphatidylserine (ditetradecanoyl, n-C14:0) → CO2 + phosphatidylethanolamine (ditetradecanoyl, n-C14:0) | cytosol | 4.1.1.65 | WFL_RS23105 | -
CHCOAL: 6-carboxyhexanoate-CoA ligase | ATP + CoA + Pimelate → AMP + Pimeloyl-CoA + Diphosphate | cytosol | 6.2.1.14 | - | -
DAGK120: diacylglycerol kinase (n-C12:0) | 1,2-Diacyl-sn-glycerol (didodecanoyl, n-C12:0) + ATP → ADP + H+ + 1,2-didodecanoyl-sn-glycerol 3-phosphate | cytosol | 2.7.1.107 | WFL_RS22510 | -
DAGK140: diacylglycerol kinase (n-C14:0) | 1,2-Diacyl-sn-glycerol (ditetradecanoyl, n-C14:0) + ATP → ADP + H+ + 1,2-ditetradecanoyl-sn-glycerol 3-phosphate | cytosol | 2.7.1.107 | WFL_RS22510 | -
DAGK141: diacylglycerol kinase (n-C14:1) | 1,2-Diacyl-sn-glycerol (ditetradec-7-enoyl, n-C14:1) + ATP → ADP + H+ + 1,2-ditetradec-7-enoyl-sn-glycerol 3-phosphate | cytosol | 2.7.1.107 | WFL_RS22510 | -
DAGK160: diacylglycerol kinase (n-C16:0) | 1,2-Diacyl-sn-glycerol (dihexadecanoyl, n-C16:0) + ATP → ADP + H+ + 1,2-dihexadecanoyl-sn-glycerol 3-phosphate | cytosol | 2.7.1.107 | WFL_RS22510 | -
DAGK161: diacylglycerol kinase (n-C16:1) | 1,2-Diacyl-sn-glycerol (dihexadec-9-enoyl, n-C16:1) + ATP → ADP + H+ + 1,2-dihexadec-9-enoyl-sn-glycerol 3-phosphate | cytosol | 2.7.1.107 | WFL_RS22510 | -
DAGK180: diacylglycerol kinase (n-C18:0) | 1,2-Diacyl-sn-glycerol (dioctadecanoyl, n-C18:0) + ATP → ADP + H+ + 1,2-dioctadecanoyl-sn-glycerol 3-phosphate | cytosol | 2.7.1.107 | WFL_RS22510 | -
DAGK181: diacylglycerol kinase (n-C18:1) | 1,2-Diacyl-sn-glycerol (dioctadec-11-enoyl, n-C18:1) + ATP → ADP + H+ + 1,2-dioctadec-11-enoyl-sn-glycerol 3-phosphate | cytosol | 2.7.1.107 | WFL_RS22510 | -
GPDDA1: Glycerophosphodiester Phosphodiesterase (Glycerophosphocholine) | sn-Glycero-3-phosphocholine + H2O → Choline + Glycerol 3-phosphate + H+ | cytosol | 3.1.4.2, 3.1.4.46 | WFL_RS18955 or WFL_RS12490 | -
IAHDGK: anteisoheptadecanoyl-Diacylglycerol kinase | 1,2-Dianteisoheptadecanoyl-sn-glycerol + ATP → ADP + H+ + 1,2-dianteisoheptadecanoyl-sn-glycerol 3-phosphate (14-methyl-hexadecanoyl, anteiso-C17) | cytosol | 2.7.1.107 | WFL_RS22510 | -
IAPDGK: anteisopentadecanoyl-Diacylglycerol kinase | 1,2-Dianteisopentadecanoyl-sn-glycerol + ATP → ADP + H+ + 1,2-dianteisopentadecanoyl-sn-glycerol 3-phosphate (12-methyl-tetradecanoyl, anteiso-C15) | cytosol | 2.7.1.107 | WFL_RS22510 | -
IHDGK: isoheptadecanoyl-Diacylglycerol kinase | 1,2-Diisoheptadecanoyl-sn-glycerol + ATP → ADP + H+ + 1,2-diisoheptadecanoyl-sn-glycerol 3-phosphate (15-methyl-hexadecanoyl, iso-C17) | cytosol | 2.7.1.107 | WFL_RS22510 | -
IHXDGK: isohexadecanoyl-Diacylglycerol kinase | 1,2-Diisohexadecanoyl-sn-glycerol + ATP → ADP + H+ + 1,2-diisohexadecanoyl-sn-glycerol 3-phosphate (14-methyl-pentadecanoyl, iso-C16) | cytosol | 2.7.1.107 | WFL_RS22510 | -
IPDGK: isopentadecanoyl-Diacylglycerol kinase | 1,2-Diisopentadecanoyl-sn-glycerol + ATP → ADP + H+ + 1,2-diisopentadecanoyl-sn-glycerol 3-phosphate (13-methyl-tetradecanoyl, iso-C15) | cytosol | 2.7.1.107 | WFL_RS22510 | -
ITDGK: isotetradecanoyl-Diacylglycerol kinase | 1,2-Diisotetradecanoyl-sn-glycerol + ATP → ADP + H+ + 1,2-diisotetradecanoyl-sn-glycerol 3-phosphate (12-methyl-tridecanoyl, iso-C14) | cytosol | 2.7.1.107 | WFL_RS22510 | -
LPLIPAL1E120: Lysophospholipase L1 (2-acylglycerophosphoethanolamine, n-C12:0) | 1-Acyl-sn-glycero-3-phosphoethanolamine (n-C12:0) + H2O → laurate + sn-Glycero-3-phosphoethanolamine + H+ | cytosol | 3.1.1.5 | WFL_RS21105 | -
GPDDA2: Glycerophosphodiester phosphodiesterase (Glycerophosphoethanolamine) | sn-Glycero-3-phosphoethanolamine + H2O → Ethanolamine + Glycerol 3-phosphate + H+ | cytosol | 3.1.4.46 | WFL_RS18955 or WFL_RS12490 | -
LPLIPAL1E140: Lysophospholipase L1 (2-acylglycerophosphoethanolamine, n-C14:0) | 1-Acyl-sn-glycero-3-phosphoethanolamine (n-C14:0) + H2O → sn-Glycero-3-phosphoethanolamine + H+ + tetradecanoate (n-C14:0) | cytosol | 3.1.1.5 | WFL_RS21105 | -
LPLIPAL1E141: Lysophospholipase L1 (2-acylglycerophosphoethanolamine, n-C14:1) | 1-Acyl-sn-glycero-3-phosphoethanolamine (n-C14:1) + H2O → sn-Glycero-3-phosphoethanolamine + H+ + tetradecenoate (n-C14:1) | cytosol | 3.1.1.5 | WFL_RS21105 | -
LPLIPAL1E160: Lysophospholipase L1 (2-acylglycerophosphoethanolamine, n-C16:0) | 1-Acyl-sn-glycero-3-phosphoethanolamine (n-C16:0) + H2O → sn-Glycero-3-phosphoethanolamine + H+ + Hexadecanoate (n-C16:0) | cytosol | 3.1.1.5 | WFL_RS21105 | -
LPLIPAL1E161: Lysophospholipase L1 (2-acylglycerophosphoethanolamine, n-C16:1) | 1-Acyl-sn-glycero-3-phosphoethanolamine (n-C16:1) + H2O → sn-Glycero-3-phosphoethanolamine + H+ + Hexadecenoate (n-C16:1) | cytosol | 3.1.1.5 | WFL_RS21105 | -
LPLIPAL1E180: Lysophospholipase L1 (2-acylglycerophosphoethanolamine, n-C18:0) | 1-Acyl-sn-glycero-3-phosphoethanolamine (n-C18:0) + H2O → sn-Glycero-3-phosphoethanolamine + H+ + octadecanoate (n-C18:0) | cytosol | 3.1.1.5 | WFL_RS21105 | -
LPLIPAL1E181: Lysophospholipase L1 (2-acylglycerophosphoethanolamine, n-C18:1) | 1-Acyl-sn-glycero-3-phosphoethanolamine (n-C18:1) + H2O → sn-Glycero-3-phosphoethanolamine + H+ + octadecenoate (n-C18:1) | cytosol | 3.1.1.5 | WFL_RS21105 | -
LPLIPAL1G120: Lysophospholipase L1 (2-acylglycerophosphoglycerol, n-C12:0) | 1-Acyl-sn-glycero-3-phosphoglycerol (n-C12:0) + H2O → laurate + Glycerophosphoglycerol + H+ | cytosol | 3.1.1.5 | WFL_RS21105 | -
GPDDA4: Glycerophosphodiester phosphodiesterase (Glycerophosphoglycerol) | Glycerophosphoglycerol + H2O → Glycerol 3-phosphate + Glycerol + H+ | cytosol | 3.1.4.46 | WFL_RS18955 or WFL_RS12490 | -
LPLIPAL1G140: Lysophospholipase L1 (2-acylglycerophosphoglycerol, n-C14:0) | 1-Acyl-sn-glycero-3-phosphoglycerol (n-C14:0) + H2O → Glycerophosphoglycerol + H+ + tetradecanoate (n-C14:0) | cytosol | 3.1.1.5 | WFL_RS21105 | -
LPLIPAL1G141: Lysophospholipase L1 (2-acylglycerophosphoglycerol, n-C14:1) | 1-Acyl-sn-glycero-3-phosphoglycerol (n-C14:1) + H2O → Glycerophosphoglycerol + H+ + tetradecenoate (n-C14:1) | cytosol | 3.1.1.5 | WFL_RS21105 | -
LPLIPAL1G160: Lysophospholipase L1 (2-acylglycerophosphoglycerol, n-C16:0) | 1-Acyl-sn-glycero-3-phosphoglycerol (n-C16:0) + H2O → Glycerophosphoglycerol + H+ + Hexadecanoate (n-C16:0) | cytosol | 3.1.1.5 | WFL_RS21105 | -
LPLIPAL1G161: Lysophospholipase L1 (2-acylglycerophosphoglycerol, n-C16:1) | 1-Acyl-sn-glycero-3-phosphoglycerol (n-C16:1) + H2O → Glycerophosphoglycerol + H+ + Hexadecenoate (n-C16:1) | cytosol | 3.1.1.5 | WFL_RS21105 | -
LPLIPAL1G180: Lysophospholipase L1 (2-acylglycerophosphoglycerol, n-C18:0) | 1-Acyl-sn-glycero-3-phosphoglycerol (n-C18:0) + H2O → Glycerophosphoglycerol + H+ + octadecanoate (n-C18:0) | cytosol | 3.1.1.5 | WFL_RS21105 | -
LPLIPAL1G181: Lysophospholipase L1 (2-acylglycerophosphoglycerol, n-C18:1) | 1-Acyl-sn-glycero-3-phosphoglycerol (n-C18:1) + H2O → Glycerophosphoglycerol + H+ + octadecenoate (n-C18:1) | cytosol | 3.1.1.5 | WFL_RS21105 | -
LPLIPAL2A120: Lysophospholipase L2 (2-acylglycerophosphotidate, n-C12:0) | 2-dodecanoyl-sn-glycerol 3-phosphate + H2O → laurate + Glycerol 3-phosphate + 2 H+ | cytosol | 3.1.1.5 | WFL_RS21105 | -
LPLIPAL2A140: Lysophospholipase L2 (2-acylglycerophosphotidate, n-C14:0) | 2-tetradecanoyl-sn-glycerol 3-phosphate + H2O → Glycerol 3-phosphate + 2 H+ + tetradecanoate (n-C14:0) | cytosol | 3.1.1.5 | WFL_RS21105 | -
LPLIPAL2A141: Lysophospholipase L2 (2-acylglycerophosphotidate, n-C14:1) | 2-tetradec-7-enoyl-sn-glycerol 3-phosphate + H2O → Glycerol 3-phosphate + 2 H+ + tetradecenoate (n-C14:1) | cytosol | 3.1.1.5 | WFL_RS21105 | -
LPLIPAL2A160: Lysophospholipase L2 (2-acylglycerophosphotidate, n-C16:0) | 2-hexadecanoyl-sn-glycerol 3-phosphate + H2O → Glycerol 3-phosphate + 2 H+ + Hexadecanoate (n-C16:0) | cytosol | 3.1.1.5 | WFL_RS21105 | -
LPLIPAL2A161: Lysophospholipase L2 (2-acylglycerophosphotidate, n-C16:1) | 2-hexadec-9-enoyl-sn-glycerol 3-phosphate + H2O → Glycerol 3-phosphate + 2 H+ + Hexadecenoate (n-C16:1) | cytosol | 3.1.1.5 | WFL_RS21105 | -
LPLIPAL2A180: Lysophospholipase L2 (2-acylglycerophosphotidate, n-C18:0) | 2-octadecanoyl-sn-glycerol 3-phosphate + H2O → Glycerol 3-phosphate + 2 H+ + octadecanoate (n-C18:0) | cytosol | 3.1.1.5 | WFL_RS21105 | -
LPLIPAL2A181: Lysophospholipase L2 (2-acylglycerophosphotidate, n-C18:1) | 2-octadec-11-enoyl-sn-glycerol 3-phosphate + H2O → Glycerol 3-phosphate + 2 H+ + octadecenoate (n-C18:1) | cytosol | 3.1.1.5 | WFL_RS21105 | -
LPLIPAL2E120: Lysophospholipase L2 (2-acylglycerophosphoethanolamine, n-C12:0) | 2-Acyl-sn-glycero-3-phosphoethanolamine (n-C12:0) + H2O → laurate + sn-Glycero-3-phosphoethanolamine + H+ | cytosol | 3.1.1.5 | WFL_RS21105 | -
LPLIPAL2E140: Lysophospholipase L2 (2-acylglycerophosphoethanolamine, n-C14:0) | 2-Acyl-sn-glycero-3-phosphoethanolamine (n-C14:0) + H2O → sn-Glycero-3-phosphoethanolamine + H+ + tetradecanoate (n-C14:0) | cytosol | 3.1.1.5 | WFL_RS21105 | -
LPLIPAL2E141: Lysophospholipase L2 (2-acylglycerophosphoethanolamine, n-C14:1) | 2-Acyl-sn-glycero-3-phosphoethanolamine (n-C14:1) + H2O → sn-Glycero-3-phosphoethanolamine + H+ + tetradecenoate (n-C14:1) | cytosol | 3.1.1.5 | WFL_RS21105 | -
LPLIPAL2E160: Lysophospholipase L2 (2-acylglycerophosphoethanolamine, n-C16:0) | 2-Acyl-sn-glycero-3-phosphoethanolamine (n-C16:0) + H2O → sn-Glycero-3-phosphoethanolamine + H+ + Hexadecanoate (n-C16:0) | cytosol | 3.1.1.5 | WFL_RS21105 | -
LPLIPAL2E161: Lysophospholipase L2 (2-acylglycerophosphoethanolamine, n-C16:1) | 2-Acyl-sn-glycero-3-phosphoethanolamine (n-C16:1) + H2O → sn-Glycero-3-phosphoethanolamine + H+ + Hexadecenoate (n-C16:1) | cytosol | 3.1.1.5 | WFL_RS21105 | -
LPLIPAL2E180: Lysophospholipase L2 (2-acylglycerophosphoethanolamine, n-C18:0) | 2-Acyl-sn-glycero-3-phosphoethanolamine (n-C18:0) + H2O → sn-Glycero-3-phosphoethanolamine + H+ + octadecanoate (n-C18:0) | cytosol | 3.1.1.5 | WFL_RS21105 | -
LPLIPAL2E181: Lysophospholipase L2 (2-acylglycerophosphoethanolamine, n-C18:1) | 2-Acyl-sn-glycero-3-phosphoethanolamine (n-C18:1) + H2O → sn-Glycero-3-phosphoethanolamine + H+ + octadecenoate (n-C18:1) | cytosol | 3.1.1.5 | WFL_RS21105 | -
LPLIPAL2G120: Lysophospholipase L2 (2-acylglycerophosphoglycerol, n-C12:0) | 2-Acyl-sn-glycero-3-phosphoglycerol (n-C12:0) + H2O → laurate + Glycerophosphoglycerol + H+ | cytosol | 3.1.1.5 | WFL_RS21105 | -
LPLIPAL2G140: Lysophospholipase L2 (2-acylglycerophosphoglycerol, n-C14:0) | 2-Acyl-sn-glycero-3-phosphoglycerol (n-C14:0) + H2O → Glycerophosphoglycerol + H+ + tetradecanoate (n-C14:0) | cytosol | 3.1.1.5 | WFL_RS21105 | -
LPLIPAL2G141: Lysophospholipase L2 (2-acylglycerophosphoglycerol, n-C14:1) | 2-Acyl-sn-glycero-3-phosphoglycerol (n-C14:1) + H2O → Glycerophosphoglycerol + H+ + tetradecenoate (n-C14:1) | cytosol | 3.1.1.5 | WFL_RS21105 | -
LPLIPAL2G160: Lysophospholipase L2 (2-acylglycerophosphoglycerol, n-C16:0) | 2-Acyl-sn-glycero-3-phosphoglycerol (n-C16:0) + H2O → Glycerophosphoglycerol + H+ + Hexadecanoate (n-C16:0) | cytosol | 3.1.1.5 | WFL_RS21105 | -
LPLIPAL2G161: Lysophospholipase L2 (2-acylglycerophosphoglycerol, n-C16:1) | 2-Acyl-sn-glycero-3-phosphoglycerol (n-C16:1) + H2O → Glycerophosphoglycerol + H+ + Hexadecenoate (n-C16:1) | cytosol | 3.1.1.5 | WFL_RS21105 | -
LPLIPAL2G180: Lysophospholipase L2 (2-acylglycerophosphoglycerol, n-C18:0) | 2-Acyl-sn-glycero-3-phosphoglycerol (n-C18:0) + H2O → Glycerophosphoglycerol + H+ + octadecanoate (n-C18:0) | cytosol | 3.1.1.5 | WFL_RS21105 | -
LPLIPAL2G181: Lysophospholipase L2 (2-acylglycerophosphoglycerol, n-C18:1) | 2-Acyl-sn-glycero-3-phosphoglycerol (n-C18:1) + H2O → Glycerophosphoglycerol + H+ + octadecenoate (n-C18:1) | cytosol | 3.1.1.5 | WFL_RS21105 | -